Tyrosine metabolism in Lactobacillus acidophilus
Subsystem of Lactobacillus acidophilus CIRM-BIA 445 (Tjmoutinho/Lactobacillus), a genome-scale metabolic model of Lactobacillus acidophilus. It holds 4 reactions and 4 genes.
The model file names no subsystems; reactions are grouped by the subsystem or pathway that their identifiers have in BiGG, VMH, KEGG or MetaCyc, so a group may be only a fragment of its pathway.

reaction | equation | compartment | EC | gene rule | PMID
rxn00529_c: L-tyrosine carboxy-lyase (tyramine-forming) | H+ + L-Tyrosine → CO2 + Tyramine | cytosol | 4.1.1.25, 4.1.1.28 | 1226678_._3_._peg_._904 | -
rxn01499_c: 3,4-Dihydroxy-L-phenylalanine carboxy-lyase | H+ + L-Dopa ⇌ CO2 + Dopamine | cytosol | 4.1.1.25, 4.1.1.28 | 1226678_._3_._peg_._904 | -
rxn00033_c: 4-Hydroxyphenylpyruvate:oxygen oxidoreductase (decarboxylating) | O2 + 2 p-hydroxyphenylpyruvate ⇌ 2 CO2 + 2 4-Hydroxyphenylacetate | cytosol | 1.2.3.13 | 1226678_._3_._peg_._1733 | -
rxn03333_c: 3,4-Dihydroxyphenylethyleneglycol:NAD+ oxidoreductase | NAD + 3,4-Dihydroxyphenylethyleneglycol ⇌ NADH + H+ + 3,4-Dihydroxymandelaldehyde | cytosol | 1.1.1.1 | 1226678_._3_._peg_._272 or 1226678_._3_._peg_._926 | -